286138.0 (lanl/friendlyNets): Riboflavin metabolism
Organism: uncultured Dorea sp.
9 reactions and 5 genes.
The model file names no subsystems; reactions are grouped by the subsystem or pathway that their identifiers have in BiGG, VMH, KEGG or MetaCyc, so a group may be only a fragment of its pathway.

reaction | equation | compartment | EC | gene rule | PMID
D-ribulose 5-phosphate formate-lyase (L-3,4-dihydroxybutan-2-one 4-phosphate-forming) | D-Ribulose5-phosphate → Formate + 3-4-dihydroxy-2-butanone4-phosphate + H+ | cytosol | 4.1.99.12 | SCH59699.1 | -
5-amino-6-(D-ribitylamino)uracil butanedionetransferase | 4--1-D-Ribitylamino-5-aminouracil + 3-4-dihydroxy-2-butanone4-phosphate → 6-7-Dimethyl-8--1-D-ribityllumazine + 2 H2O + Phosphate + H+ | cytosol | 2.5.1.78 | SCH59728.1 | -
6,7-Dimethyl-8-(1-D-ribityl)lumazine:6,7-dimethyl-8-(1-D-ribityl)lumazine 2,3-butanediyltransferase | H+ + 2 6-7-Dimethyl-8--1-D-ribityllumazine → Riboflavin + 4--1-D-Ribitylamino-5-aminouracil | cytosol | 2.5.1.9 | SCH59672.1 | -
ATP:riboflavin 5'-phosphotransferase | Riboflavin + ATP → FMN + ADP + H+ | cytosol | 2.7.1.26 | SCH07907.1 | -
ATP:FMN adenylyltransferase | ATP + FMN → FAD + PPi | cytosol | 2.7.7.2 | SCH07907.1 | -
GTP 7,8-8,9-dihydrolase (diphosphate-forming) | GTP + 3 H2O → 2,5-Diamino-6-(5'-phosphoribosylamino)-4-pyrimidineone + PPi + Formate + 3 H+ | cytosol | 3.5.4.25 | SCH59699.1 | -
2,5-Diamino-6-hydroxy-4-(5-phosphoribosylamino)-pyrimidine 2-aminohydrolase | H2O + H+ + 2,5-Diamino-6-(5'-phosphoribosylamino)-4-pyrimidineone → 5-Amino-6--5-phosphoribosylaminouracil + NH3 | cytosol | 3.5.4.26 | SCH59644.1 | -
5-amino-6-(5-phosphoribitylamino)uracil:NADP+ 1'-oxidoreductase | 5-Amino-6--5-phosphoribitylaminouracil + NADP ⇌ NADPH + H+ + 5-Amino-6--5-phosphoribosylaminouracil | cytosol | 1.1.1.193 | SCH59644.1 | -
2,5-diamino-6-ribitylamino-4(3H)-pyrimidinone 5'-phosphate deaminase | 2,5-diamino-6-ribitylamino-4(3H)-pyrimidinone 5'-phosphate + H2O + H+ → NH3 + 5-Amino-6--5-phosphoribitylaminouracil | cytosol | 3.5.4.- | SCH59644.1 | -

Genes: SCH59699.1, SCH07907.1, SCH59728.1, SCH59672.1, SCH59644.1